Valine, leucine and isoleucine biosynthesis in an organism or community that the file does not name
Subsystem of iCTH665 (maranasgroup/iCTH669), a genome-scale metabolic model of an organism or community that the file does not name. It holds 7 reactions and 7 genes.
The model file names no subsystems; reactions are grouped by the subsystem or pathway that their identifiers have in BiGG, VMH, KEGG or MetaCyc, so a group may be only a fragment of its pathway.

reaction | equation | compartment | EC | gene rule | PMID
Methylmalate oxidoreductase (NAD) | NAD_c + D erythro 3 Methylmalate c -> 2 Oxobutyrate c + CO2_c + NADH_c | cytosol | 1.1.1.85 | GenBank_3__isopropylmalate_dehydrogenase_Clo1313_2882 | -
Acetolactate synthase, 2-Aceto-2-hydroxybutanoate forming | 2 Hydroxyethyl ThPP c + 2 Oxobutyrate c -> 2 Aceto 2 hydroxybutanoate c + TPP_c | cytosol | 2.2.1.6 | GenBank_acetolactate_synthase,_large_subunit,_biosynthetic_type_Clo1313_0099 or GenBank_acetolactate_synthase,_small_subunit_Clo1313_0100 or GenBank_acetolactate_synthase,_large_subunit,_biosynthetic_type_Clo1313_0305 | -
Ketol-acid reductoisomerase | 2 Aceto 2 hydroxybutanoate c <-> (R)-3-Hydroxy-3-methyl-2-oxopentanoate | cytosol | 1.1.1.86, 5.4.99.3 | GenBank_ketol__acid_reductoisomerase_Clo1313_0101 | -
Ketol-acid reductoisomerase, (R)-2,3-Dihydroxy-3-methylpentanoate forming | (R)-3-Hydroxy-3-methyl-2-oxopentanoate + H plus c + NADPH_c <-> 2 3 Dihydroxy 3 methylvalerate c + NADP_c | cytosol | 1.1.1.86 | GenBank_ketol__acid_reductoisomerase_Clo1313_0101 | -
Ketol-acid reductoisomerase, (R)-2,3-Dihydroxy-3-methylbutanoate forming | 2 3 Dihydroxy isovalerate c + NADP_c -> 2 Oxo 3 hydroxyisovalerate c + H plus c + NADPH_c | cytosol | 1.1.1.86 | GenBank_ketol__acid_reductoisomerase_Clo1313_0101 | -
(R)-2-Methylmalate hydro-lyase | Citramalate_c <-> Citraconate_c + H2O_c | cytosol | 4.2.1.35 | GenBank_3__isopropylmalate_dehydratase,_small_subunit_Clo1313_2883 or GenBank_3__isopropylmalate_dehydratase,_large_subunit_Clo1313_2884 | -
Ketol-acid reductoisomerase,  3-Hydroxy-3-methyl-2-oxobutanoic acid forming | ALCTT_c -> 2 Oxo 3 hydroxyisovalerate c | cytosol | 1.1.1.86, 5.4.99.3 | GenBank_ketol__acid_reductoisomerase_Clo1313_0101 | -

Genes: GenBank_3__isopropylmalate_dehydrogenase_Clo1313_2882, GenBank_3__isopropylmalate_dehydratase,_small_subunit_Clo1313_2883, GenBank_3__isopropylmalate_dehydratase,_large_subunit_Clo1313_2884, GenBank_ketol__acid_reductoisomerase_Clo1313_0101, GenBank_acetolactate_synthase,_large_subunit,_biosynthetic_type_Clo1313_0099, GenBank_acetolactate_synthase,_small_subunit_Clo1313_0100, GenBank_acetolactate_synthase,_large_subunit,_biosynthetic_type_Clo1313_0305